Pseudomonas_aeruginosa_W45909_SEED_model (liaochen1988/Source_code_for_Pseudomonas_Metabolomics_Paper): Biotin metabolism
Organism: Pseudomonas aeruginosa
4 reactions and 4 genes.
The model file names no subsystems; reactions are grouped by the subsystem or pathway that their identifiers have in BiGG, VMH, KEGG or MetaCyc, so a group may be only a fragment of its pathway.

- Biotinyl-5-AMP + Apo-[carboxylase] <=> AMP + H+ + Holo-[carboxylase] in the cytosol_0. Biotinyl-5'-AMP:apo-[carboxylase] ligase (AMP-forming) (EC 6.3.4.10, 6.3.4.11, 6.3.4.15), encoded by fig|287.6636.peg.523 or fig|287.6636.peg.3158.
- PPi + Biotinyl-5-AMP => ATP + BIOT in the cytosol_0. Biotin:CoA ligase (AMP-forming) (EC 6.2.1.11, 6.3.4.10, 6.3.4.11), encoded by fig|287.6636.peg.523 or fig|287.6636.peg.3158.
- L-Alanine + H+ + Pimeloyl-CoA => CoA + CO2 + 8-Amino-7-oxononanoate in the cytosol_0. 6 Carboxyhexanoyl CoA L alanine C carboxyhexanoyltransferase decarboxylating (EC 2.3.1.47), encoded by fig|287.6636.peg.531.
- S-Adenosyl-L-methionine + 8-Amino-7-oxononanoate <=> 7-8-Diaminononanoate + S-Adenosyl-4-methylthio-2-oxobutanoate in the cytosol_0. S-Adenosyl-L-methionine:8-amino-7-oxononanoate aminotransferase (EC 2.6.1.62), encoded by fig|287.6636.peg.445.

Genes: fig|287.6636.peg.523, fig|287.6636.peg.3158, fig|287.6636.peg.445, fig|287.6636.peg.531